One subsystem of Path2Models BMID000000142530, a genome-scale metabolic model of Lactobacillus rhamnosus (strain ATCC 53103 / GG): 3 reactions and 8 genes.
The model assigns no subsystems; reactions are grouped by the KEGG pathway of their KEGG reaction, so a group may be only a fragment of its pathway. Arrows are two-way because the pipeline did not curate directions.

1. D-alanine:D-alanine ligase (ADP-forming), EC 6.3.2.4
   H(+) + D-alanyl-D-alanine + ADP + phosphate ⇌ 2 D-alanine zwitterion + ATP  (intracellular)
   Genes: LRHM_0148 or MetaCyc_GCGS_148_MONOMER

2. alanine racemase, EC 5.1.1.1
   D-alanine zwitterion ⇌ L-alanine zwitterion  (intracellular)
   Genes: LRHM_2433 or MetaCyc_GCGS_2502_MONOMER

3. D-Alanine:poly(ribitol phosphate) ligase (AMP-forming), EC 6.1.1.13
   H(+) + diphosphate(3-) + AMP + O-D-alanyl-poly(ribitol phosphate) ⇌ D-alanine zwitterion + poly(ribitol phosphate) + ATP  (intracellular)
   Genes: LRHM_0754 or LRHM_0756 or MetaCyc_GCGS_760_MONOMER or MetaCyc_GCGS_762_MONOMER

Genes: LRHM_0148, MetaCyc_GCGS_148_MONOMER, LRHM_2433, MetaCyc_GCGS_2502_MONOMER, LRHM_0754, LRHM_0756, MetaCyc_GCGS_760_MONOMER, MetaCyc_GCGS_762_MONOMER

Subsystem: D-Alanine metabolism